Citrobacter_portucalensis_Metacyc (JunGeng/Microbiota-D3): flavin biosynthesis II (archaea)
Organism: Citrobacter portucalensis
5 reactions and 6 genes.

- ATP + FMN + H+ => FAD + diphosphate in the system. FAD synthetase;FMN adenylyltransferase (EC 2.7.7.2), encoded by ribF.
- D-ribulose 5-phosphate => 1-deoxy-L-glycero-tetrulose 4-phosphate + formate + H+ in the system. 3,4-dihydroxy-2-butanone-4-phosphate synthase;3,4-dihydroxy-2-butanone 4-phosphate synthase;3,4 dihydroxy-2-butanone-4-phosphate synthase (EC 4.1.99.12), encoded by ribB.
- 5-amino-6-(D-ribitylamino)uracil + 1-deoxy-L-glycero-tetrulose 4-phosphate => 6,7-dimethyl-8-(1-D-ribityl)lumazine + H+ + phosphate + 2 H2O in the system. 6,7-dimethyl-8-ribityllumazine synthase (EC 2.5.1.78), encoded by ribH.
- 2 6,7-dimethyl-8-(1-D-ribityl)lumazine + H+ => 5-amino-6-(D-ribitylamino)uracil + riboflavin in the system. riboflavine synthetase;riboflavin synthase;riboflaving synthase (EC 2.5.1.9), encoded by WP_079933977.1.
- 5-amino-6-(5-phospho-D-ribitylamino)uracil + H2O => 5-amino-6-(D-ribitylamino)uracil + phosphate in the system. 5-amino-6-(5-phospho-D-ribitylamino)uracil phosphatase (EC 3.1.3.104), encoded by WP_079934660.1 or WP_079935195.1.